Tyrosine, Tryptophan, and Phenylalanine Metabolism in Pseudomonas aeruginosa PAO1
Subsystem of Integrated_model_2008_MOPS_glycerol_lb1000_GPR_C0063_bio037 (medeirosfilho1/Integration-paeruginosa), a genome-scale metabolic model of Pseudomonas aeruginosa PAO1. It holds 29 reactions.
The model file names no subsystems; reactions are grouped by the subsystem or pathway that their identifiers have in BiGG, VMH, KEGG or MetaCyc, so a group may be only a fragment of its pathway.

1. Anthranilate phosphoribosyltransferase, EC 2.4.2.18
   Anthranilate + 5-Phospho-alpha-D-ribose 1-diphosphate -> Diphosphate + N-(5-Phospho-D-ribosyl)anthranilate  (cytosol)

2. 3-dehydroquinate synthase, EC 4.2.3.4
   2-Dehydro-3-deoxy-D-arabino-heptonate 7-phosphate -> 3-Dehydroquinate + Phosphate  (cytosol)

3. Indole-3-glycerol-phosphate synthase, EC 4.1.1.48
   1-(2-Carboxyphenylamino)-1-deoxy-D-ribulose 5-phosphate + H+ -> C'-(3-Indolyl)-glycerol 3-phosphate + CO2 + H2O  (cytosol)

4. Tryptophan synthase (indoleglycerol phosphate), EC 4.2.1.20
   C'-(3-Indolyl)-glycerol 3-phosphate + L-Serine -> Glyceraldehyde 3-phosphate + H2O + L-Tryptophan  (cytosol)

5. Shikimate kinase, EC 2.7.1.71
   ATP C10H12N5O13P3 + Shikimate -> ADP C10H12N5O10P2 + H+ + Shikimate 5-phosphate  (cytosol)

6. 3-phosphoshikimate 1-carboxyvinyltransferase, EC 2.5.1.19
   Phosphoenolpyruvate + Shikimate 5-phosphate -> 5-O-(1-Carboxyvinyl)-3-phosphoshikimate + Phosphate  (cytosol)

7. Chorismate synthase, EC 4.2.3.5
   5-O-(1-Carboxyvinyl)-3-phosphoshikimate -> Chorismate + Phosphate  (cytosol)

8. Chorismate mutase, EC 5.4.99.5
   Chorismate -> Prephenate  (cytosol)

9. Prephenate dehydrogenase, EC 1.3.1.12
   NAD+ + Prephenate -> 3-(4-Hydroxyphenyl)pyruvate + CO2 + NADH  (cytosol)

10. Tyrosine transaminase, EC 2.6.1.1, 2.6.1.5, 2.6.1.57
   3-(4-Hydroxyphenyl)pyruvate + L-Glutamate -> 2-Oxoglutarate + L-Tyrosine  (cytosol)

11. Phenylalanine transaminase, EC 2.6.1.1, 2.6.1.5, 2.6.1.57
   2-Oxoglutarate + L-Phenylalanine -> L-Glutamate + Phenylpyruvate  (cytosol)

12. Phenylalanine transaminase, EC 2.6.1.1, 2.6.1.5, 2.6.1.57
   L-Glutamate + Phenylpyruvate -> 2-Oxoglutarate + L-Phenylalanine  (cytosol)

13. Phenylalanine transaminase, EC 2.6.1.1, 2.6.1.5, 2.6.1.57
   2-Oxoglutarate + L-Phenylalanine -> L-Glutamate + Phenylpyruvate  (cytosol)

14. Phenylalanine transaminase, EC 2.6.1.1, 2.6.1.5, 2.6.1.57
   L-Glutamate + Phenylpyruvate -> 2-Oxoglutarate + L-Phenylalanine  (cytosol)

15. Tyrosine transaminase, EC 2.6.1.1, 2.6.1.5, 2.6.1.57
   2-Oxoglutarate + L-Tyrosine -> 3-(4-Hydroxyphenyl)pyruvate + L-Glutamate  (cytosol)

16. Tyrosine transaminase, EC 2.6.1.1, 2.6.1.5, 2.6.1.57
   3-(4-Hydroxyphenyl)pyruvate + L-Glutamate -> 2-Oxoglutarate + L-Tyrosine  (cytosol)

17. Tyrosine transaminase, EC 2.6.1.1, 2.6.1.5, 2.6.1.57
   2-Oxoglutarate + L-Tyrosine -> 3-(4-Hydroxyphenyl)pyruvate + L-Glutamate  (cytosol)

18. Tyrosine transaminase, EC 2.6.1.1, 2.6.1.5, 2.6.1.57
   3-(4-Hydroxyphenyl)pyruvate + L-Glutamate -> 2-Oxoglutarate + L-Tyrosine  (cytosol)

19. Tyrosine transaminase, EC 2.6.1.1, 2.6.1.5, 2.6.1.57
   2-Oxoglutarate + L-Tyrosine -> 3-(4-Hydroxyphenyl)pyruvate + L-Glutamate  (cytosol)

20. Tyrosine transaminase, EC 2.6.1.1, 2.6.1.5, 2.6.1.57
   3-(4-Hydroxyphenyl)pyruvate + L-Glutamate -> 2-Oxoglutarate + L-Tyrosine  (cytosol)

21. Tyrosine transaminase, EC 2.6.1.1, 2.6.1.5, 2.6.1.57
   2-Oxoglutarate + L-Tyrosine -> 3-(4-Hydroxyphenyl)pyruvate + L-Glutamate  (cytosol)

22. Tyrosine transaminase, EC 2.6.1.1, 2.6.1.5, 2.6.1.57
   3-(4-Hydroxyphenyl)pyruvate + L-Glutamate -> 2-Oxoglutarate + L-Tyrosine  (cytosol)

23. Tyrosine transaminase, EC 2.6.1.1, 2.6.1.5, 2.6.1.57
   2-Oxoglutarate + L-Tyrosine -> 3-(4-Hydroxyphenyl)pyruvate + L-Glutamate  (cytosol)

24. Tyrosine transaminase, EC 2.6.1.1, 2.6.1.5, 2.6.1.57
   3-(4-Hydroxyphenyl)pyruvate + L-Glutamate -> 2-Oxoglutarate + L-Tyrosine  (cytosol)

25. Tyrosine transaminase, EC 2.6.1.1, 2.6.1.5, 2.6.1.57
   2-Oxoglutarate + L-Tyrosine -> 3-(4-Hydroxyphenyl)pyruvate + L-Glutamate  (cytosol)

26. Tyrosine transaminase, EC 2.6.1.1, 2.6.1.5, 2.6.1.57
   3-(4-Hydroxyphenyl)pyruvate + L-Glutamate -> 2-Oxoglutarate + L-Tyrosine  (cytosol)

27. Tyrosine transaminase, EC 2.6.1.1, 2.6.1.5, 2.6.1.57
   2-Oxoglutarate + L-Tyrosine -> 3-(4-Hydroxyphenyl)pyruvate + L-Glutamate  (cytosol)

28. Prephenate dehydratase, EC 4.2.1.51, 4.2.1.91
   H+ + Prephenate -> CO2 + H2O + Phenylpyruvate  (cytosol)

29. 3-phosphoshikimate 1-carboxyvinyltransferase, EC 2.5.1.19
   5-O-(1-Carboxyvinyl)-3-phosphoshikimate + Phosphate -> Phosphoenolpyruvate + Shikimate 5-phosphate  (cytosol)